Pathway: Biosynthesis of secondary metabolites - Blochmannia endosymbiont of Polyrhachis (Hedomyrma) turneri 675 (part 2 of 2)
KEGG pathway bed01110
Organism: Blochmannia endosymbiont of Polyrhachis (Hedomyrma) turneri 675 (Prokaryotes > Bacteria > Enterobacteria > Blochmanniella)
Derived from the reference map by orthology, which does not show that the pathway is active here.

## Further reactions
* Anthraniloyl-CoA <=> 2-Methylquinolin-4-ol. Anthraniloyl-CoA + 2 Malonyl-CoA <=> 2-Methylquinolin-4-ol + 3 CO2 + 3 CoA (R12049, EC 2.3.1.-). Catalysed by acyl carrier protein: acpP (BTURN675_392).
* Indoleglycerol phosphate <=> Indole. Indoleglycerol phosphate <=> Indole + D-Glyceraldehyde 3-phosphate (R02340, EC 4.2.1.20). Catalysed by tryptophan synthase alpha chain: trpA; tryptophan synthase beta chain: trpB.
* L-Methionine <=> S-Adenosyl-L-methionine. Orthophosphate + Diphosphate + S-Adenosyl-L-methionine <=> ATP + L-Methionine + H2O (R00177, EC 2.5.1.6). Catalysed by S-adenosylmethionine synthetase: metK (BTURN675_242).
* Acetyl-CoA + Oxaloacetate <=> Citrate. Citrate + CoA <=> Acetyl-CoA + H2O + Oxaloacetate (R00351, EC 2.3.3.1). Catalysed by citrate synthase: gltA (BTURN675_319).
* Citrate <=> cis-Aconitate. Citrate <=> cis-Aconitate + H2O (R01325, EC 4.2.1.3). Catalysed by aconitate hydratase 2 / 2-methylisocitrate dehydratase: acnB (BTURN675_145).
* cis-Aconitate <=> Isocitrate. Isocitrate <=> cis-Aconitate + H2O (R01900, EC 4.2.1.3). Catalysed by aconitate hydratase 2 / 2-methylisocitrate dehydratase: acnB.
* L-Arogenate <=> L-Phenylalanine. L-Arogenate <=> L-Phenylalanine + H2O + CO2 (R00691, EC 4.2.1.51). Catalysed by chorismate mutase / prephenate dehydratase: pheA.
* trans,trans-Farnesyl diphosphate <=> di-trans,poly-cis-Undecaprenyl diphosphate. trans,trans-Farnesyl diphosphate + 8 Isopentenyl diphosphate <=> di-trans,poly-cis-Undecaprenyl diphosphate + 8 Diphosphate (R06447, EC 2.5.1.31). Catalysed by undecaprenyl diphosphate synthase: ispU (BTURN675_280).
* trans,trans-Farnesyl diphosphate <=> all-trans-Octaprenyl diphosphate. trans,trans-Farnesyl diphosphate + 5 Isopentenyl diphosphate <=> all-trans-Octaprenyl diphosphate + 5 Diphosphate (R09248, EC 2.5.1.90). Catalysed by octaprenyl-diphosphate synthase: ispB (BTURN675_087).
* Acyl-carrier protein + Malonyl-CoA <=> Malonyl-[acyl-carrier protein]. Malonyl-CoA + Acyl-carrier protein <=> CoA + Malonyl-[acyl-carrier protein] (R01626, EC 2.3.1.39). Catalysed by [acyl-carrier-protein] S-malonyltransferase: fabD (BTURN675_394).
* Acetyl-CoA <=> Malonyl-CoA. ATP + Acetyl-CoA + HCO3- <=> ADP + Orthophosphate + Malonyl-CoA (R00742, EC 6.4.1.2). Catalysed by acetyl-CoA carboxylase, biotin carboxylase subunit: accC (BTURN675_266); acetyl-CoA carboxylase carboxyl transferase subunit alpha: accA (BTURN675_270); acetyl-CoA carboxylase carboxyl transferase subunit beta: accD (BTURN675_490); acetyl-CoA carboxylase biotin carboxyl carrier protein: accB (BTURN675_265).
* Malonyl-CoA <=> Dodecanoyl-[acyl-carrier protein]. Malonyl-CoA + Acetyl-CoA <=> Dodecanoyl-[acyl-carrier protein] (R11671). Catalysed by 3-oxoacyl-[acyl-carrier protein] reductase: fabG (BTURN675_393); enoyl-[acyl-carrier protein] reductase I: fabI (BTURN675_414); [acyl-carrier-protein] S-malonyltransferase: fabD.
* L-Aspartate <=> Oxaloacetate. L-Aspartate + 2-Oxoglutarate <=> Oxaloacetate + L-Glutamate (R00355, EC 2.6.1.1). Catalysed by aspartate aminotransferase: aspC.
* Pyruvate <=> Phosphoenolpyruvate. ATP + Pyruvate <=> ADP + Phosphoenolpyruvate (R00200, EC 2.7.1.40). Catalysed by pyruvate kinase: pykA (BTURN675_444).
* Pyruvate <=> Acetyl-CoA. Pyruvate + CoA + NAD+ <=> Acetyl-CoA + CO2 + NADH + H+ (R00209, EC 1.2.1.104). Catalysed by pyruvate dehydrogenase E1 component: aceE (BTURN675_148); dihydrolipoyl dehydrogenase: lpdA; pyruvate dehydrogenase E2 component (dihydrolipoyllysine-residue acetyltransferase): aceF (BTURN675_147).
* 4-Coumarate <=> 4-Hydroxystyrene. 4-Coumarate <=> 4-Hydroxystyrene + CO2 (R02952, EC 4.1.1.102). Catalysed by flavin prenyltransferase: ubiX.
* L-Tyrosine <=> 3-(4-Hydroxyphenyl)pyruvate. L-Tyrosine + 2-Oxoglutarate <=> 3-(4-Hydroxyphenyl)pyruvate + L-Glutamate (R00734, EC 2.6.1.1, 2.6.1.9). Catalysed by aspartate aminotransferase: aspC; histidinol-phosphate aminotransferase: hisC.
* Dimethylallyl diphosphate <=> tRNA containing 6-isopentenyladenosine. Dimethylallyl diphosphate + tRNA adenine <=> Diphosphate + tRNA containing 6-isopentenyladenosine (R01122, EC 2.5.1.75). Catalysed by tRNA dimethylallyltransferase: miaA (BTURN675_075).
* 2-Oxoglutarate <=> Succinyl-CoA. 2-Oxoglutarate + CoA + NAD+ <=> Succinyl-CoA + CO2 + NADH + H+ (R08549, EC 1.2.1.105). Catalysed by 2-oxoglutarate dehydrogenase E1 component: sucA (BTURN675_324); dihydrolipoyl dehydrogenase: lpdA; 2-oxoglutarate dehydrogenase E2 component (dihydrolipoamide succinyltransferase): sucB (BTURN675_325).
* Heme <=> Heme O. Heme + H2O + trans,trans-Farnesyl diphosphate <=> Heme O + Diphosphate (R07411, EC 2.5.1.141). Catalysed by heme o synthase: cyoE (BTURN675_230).
* 3-Phospho-D-glycerate <=> 3-Phospho-D-glyceroyl phosphate. ATP + 3-Phospho-D-glycerate <=> ADP + 3-Phospho-D-glyceroyl phosphate (R01512, EC 2.7.2.3). Catalysed by phosphoglycerate kinase: pgk (BTURN675_244).
* L-Serine <=> Pyruvate. L-Serine <=> Pyruvate + Ammonia (R00220, EC 4.3.1.19). Catalysed by threonine dehydratase: ilvA (BTURN675_588).
* O-Phospho-L-serine <=> 3-Phosphonooxypyruvate. O-Phospho-L-serine + 2-Oxoglutarate <=> 3-Phosphonooxypyruvate + L-Glutamate (R04173, EC 2.6.1.52). Catalysed by phosphoserine aminotransferase: serC (BTURN675_373).
* L-Cystathionine <=> L-Homocysteine. L-Cystathionine + H2O <=> L-Homocysteine + Ammonia + Pyruvate (R01286, EC 4.4.1.13). Catalysed by cysteine-S-conjugate beta-lyase: metC (BTURN675_063).
* 2-(2'-Methylthio)ethylmalic acid <=> 3-(2'-Methylthio)ethylmalic acid (R08620, EC 4.2.1.170). Catalysed by 3-isopropylmalate/(R)-2-methylmalate dehydratase large subunit: leuC.
* 2-Oxo-5-methylthiopentanoic acid <=> Homomethionine. 2-Oxo-5-methylthiopentanoic acid + L-Amino acid <=> Homomethionine + 2-Oxo acid (R08622, EC 2.6.1.-). Catalysed by branched-chain amino acid aminotransferase: ilvE.
* L-Homocysteine <=> L-Methionine. 5-Methyltetrahydropteroyltri-L-glutamate + L-Homocysteine <=> Tetrahydropteroyltri-L-glutamate + L-Methionine (R04405, EC 2.1.1.14). Catalysed by 5-methyltetrahydropteroyltriglutamate--homocysteine methyltransferase: metE (BTURN675_628).
* 2-Phospho-D-glycerate <=> Phosphoenolpyruvate. 2-Phospho-D-glycerate <=> Phosphoenolpyruvate + H2O (R00658, EC 4.2.1.11). Catalysed by enolase 1/2/3: eno (BTURN675_152).
* 2-Phospho-D-glycerate <=> 3-Phospho-D-glycerate (R01518, EC 5.4.2.11). Catalysed by 2,3-bisphosphoglycerate-dependent phosphoglycerate mutase: gpmA (BTURN675_334).
* Ammonia <=> L-Glutamine. L-Glutamine + H2O <=> L-Glutamate + Ammonia (R00256, EC 6.3.5.5). Catalysed by carbamoyl-phosphate synthase large subunit: carB; carbamoyl-phosphate synthase small subunit: carA.
* CDP-diacylglycerol <=> Phosphatidylserine. CDP-diacylglycerol + L-Serine <=> CMP + Phosphatidylserine (R01800, EC 2.7.8.8). Catalysed by CDP-diacylglycerol---serine O-phosphatidyltransferase: pssA (BTURN675_549).
* Phosphatidylserine <=> Phosphatidylethanolamine. Phosphatidylserine <=> Phosphatidylethanolamine + CO2 (R02055, EC 4.1.1.65). Catalysed by phosphatidylserine decarboxylase: psd (BTURN675_070).
* Phosphatidate <=> CDP-diacylglycerol. CTP + Phosphatidate <=> Diphosphate + CDP-diacylglycerol (R01799, EC 2.7.7.41). Catalysed by phosphatidate cytidylyltransferase: cdsA (BTURN675_279).
* Phosphatidate <=> 1-Acyl-sn-glycerol 3-phosphate. Phosphatidate + CoA <=> 1-Acyl-sn-glycerol 3-phosphate + Acyl-CoA (R02241, EC 2.3.1.51). Catalysed by 1-acyl-sn-glycerol-3-phosphate acyltransferase: plsC (BTURN675_062).
* ADP <=> ATP. ATP + NDP <=> ADP + Nucleoside triphosphate (R00331, EC 2.7.4.6). Catalysed by nucleoside-diphosphate kinase: ndk (BTURN675_531).
* sn-Glycerol 3-phosphate <=> Glycerone phosphate. sn-Glycerol 3-phosphate + NAD+ <=> Glycerone phosphate + NADH + H+ (R00842, EC 1.1.1.94). Catalysed by glycerol-3-phosphate dehydrogenase (NAD(P)+): gpsA (BTURN675_604).
* sn-Glycerol 3-phosphate <=> Glycerone phosphate. sn-Glycerol 3-phosphate + NADP+ <=> Glycerone phosphate + NADPH + H+ (R00844, EC 1.1.1.94). Catalysed by glycerol-3-phosphate dehydrogenase (NAD(P)+): gpsA.
* sn-Glycerol 3-phosphate <=> 1-Acyl-sn-glycerol 3-phosphate. Acyl phosphate + sn-Glycerol 3-phosphate <=> 1-Acyl-sn-glycerol 3-phosphate + Orthophosphate (R12241, EC 2.3.1.275). Catalysed by acyl phosphate:glycerol-3-phosphate acyltransferase: plsY (BTURN675_057).
* D-Ribulose 5-phosphate <=> D-Xylulose 5-phosphate (R01529, EC 5.1.3.1). Catalysed by ribulose-phosphate 3-epimerase: rpe (BTURN675_569).
* 2-Polyprenyl-6-methoxyphenol <=> 2-Polyprenyl-6-methoxy-1,4-benzoquinone. 2-Polyprenyl-6-methoxyphenol + Oxygen <=> 2-Polyprenyl-6-methoxy-1,4-benzoquinone + H2O (R08773, EC 1.14.13.-). Catalysed by 2-octaprenyl-6-methoxyphenol hydroxylase: ubiH.
* 2-Polyprenyl-6-methoxy-1,4-benzoquinone <=> 2-Polyprenyl-3-methyl-6-methoxy-1,4-benzoquinone. 2-Polyprenyl-6-methoxy-1,4-benzoquinone + S-Adenosyl-L-methionine <=> 2-Polyprenyl-3-methyl-6-methoxy-1,4-benzoquinone + S-Adenosyl-L-homocysteine (R08774). Catalysed by demethylmenaquinone methyltransferase / 2-methoxy-6-polyprenyl-1,4-benzoquinol methylase: ubiE.
* 2-Polyprenyl-3-methyl-6-methoxy-1,4-benzoquinone <=> 2-Polyprenyl-3-methyl-5-hydroxy-6-methoxy-1,4-benzoquinone. 2-Polyprenyl-3-methyl-6-methoxy-1,4-benzoquinone + Reduced acceptor + Oxygen <=> 2-Polyprenyl-3-methyl-5-hydroxy-6-methoxy-1,4-benzoquinone + Acceptor + H2O (R08775, EC 1.14.13.-). Catalysed by 3-demethoxyubiquinol 3-hydroxylase: ubiF.
* D-Fructose 6-phosphate <=> D-Fructose 1,6-bisphosphate. ATP + D-Fructose 6-phosphate <=> ADP + D-Fructose 1,6-bisphosphate (R00756, EC 2.7.1.11). Catalysed by 6-phosphofructokinase 1: pfkA (BTURN675_602).
* D-Fructose 1,6-bisphosphate <=> Glycerone phosphate + D-Glyceraldehyde 3-phosphate (R01068, EC 4.1.2.13). Catalysed by fructose-bisphosphate aldolase, class II: fbaA (BTURN675_245).
* D-Glyceraldehyde 3-phosphate <=> Glycerone phosphate (R01015, EC 5.3.1.1). Catalysed by triosephosphate isomerase (TIM): tpiA (BTURN675_601).
* D-Glyceraldehyde 3-phosphate <=> 3-Phospho-D-glyceroyl phosphate. D-Glyceraldehyde 3-phosphate + Orthophosphate + NAD+ <=> 3-Phospho-D-glyceroyl phosphate + NADH + H+ (R01061, EC 1.2.1.12). Catalysed by glyceraldehyde 3-phosphate dehydrogenase (phosphorylating): gapA (BTURN675_430).
* D-Glyceraldehyde 3-phosphate + D-Fructose 6-phosphate <=> D-Erythrose 4-phosphate + D-Xylulose 5-phosphate. D-Fructose 6-phosphate + D-Glyceraldehyde 3-phosphate <=> D-Erythrose 4-phosphate + D-Xylulose 5-phosphate (R01067, EC 2.2.1.1). Catalysed by transketolase: tktA (BTURN675_512).
* D-Glyceraldehyde 3-phosphate + Sedoheptulose 7-phosphate <=> D-Xylulose 5-phosphate + D-Ribose 5-phosphate. Sedoheptulose 7-phosphate + D-Glyceraldehyde 3-phosphate <=> D-Ribose 5-phosphate + D-Xylulose 5-phosphate (R01641, EC 2.2.1.1). Catalysed by transketolase: tktA.
* D-Ribose 5-phosphate <=> 5-Phospho-alpha-D-ribose 1-diphosphate. ATP + D-Ribose 5-phosphate <=> AMP + 5-Phospho-alpha-D-ribose 1-diphosphate (R01049, EC 2.7.6.1). Catalysed by ribose-phosphate pyrophosphokinase: prs (BTURN675_339).
* D-Ribose 5-phosphate <=> D-Ribulose 5-phosphate (R01056, EC 5.3.1.6). Catalysed by ribose 5-phosphate isomerase A: rpiA (BTURN675_246).
* D-Glyceraldehyde 3-phosphate + Sedoheptulose 7-phosphate <=> D-Erythrose 4-phosphate + D-Fructose 6-phosphate. Sedoheptulose 7-phosphate + D-Glyceraldehyde 3-phosphate <=> D-Erythrose 4-phosphate + D-Fructose 6-phosphate (R08575, EC 2.2.1.2). Catalysed by transaldolase: talA (BTURN675_511).
* 2-Oxoadipate <=> Glutaryl-CoA. 2-Oxoadipate + CoA + NAD+ <=> Glutaryl-CoA + CO2 + NADH + H+ (R01933, EC 1.2.1.-). Catalysed by dihydrolipoyl dehydrogenase: lpdA; 2-oxoglutarate dehydrogenase E2 component (dihydrolipoamide succinyltransferase): sucB.
* Indole <=> L-Tryptophan. L-Serine + Indole <=> L-Tryptophan + H2O (R00674, EC 4.2.1.20). Catalysed by tryptophan synthase alpha chain: trpA; tryptophan synthase beta chain: trpB.
* Agmatine <=> Putrescine. Agmatine + H2O <=> Putrescine + Urea (R01157, EC 3.5.3.11). Catalysed by agmatinase: speB (BTURN675_243).
* Prephenate <=> 3-(4-Hydroxyphenyl)pyruvate. Prephenate + NAD+ <=> 3-(4-Hydroxyphenyl)pyruvate + CO2 + NADH + H+ (R01728, EC 1.3.1.12). Catalysed by chorismate mutase / prephenate dehydrogenase: tyrA.
* Isocitrate <=> Oxalosuccinate. Isocitrate + NADP+ <=> Oxalosuccinate + NADPH + H+ (R01899, EC 1.1.1.42). Catalysed by isocitrate dehydrogenase: icd (BTURN675_294).
* Oxalosuccinate <=> 2-Oxoglutarate. Oxalosuccinate <=> 2-Oxoglutarate + CO2 (R00268, EC 1.1.1.42). Catalysed by isocitrate dehydrogenase: icd.
* (S)-Malate <=> Oxaloacetate. (S)-Malate + Quinone <=> Oxaloacetate + Hydroquinone (R00361, EC 1.1.5.4). Catalysed by malate dehydrogenase (quinone): mqo (BTURN675_525).
* (S)-Malate <=> Fumarate. (S)-Malate <=> Fumarate + H2O (R01082, EC 4.2.1.2). Catalysed by fumarate hydratase, class II: fumC (BTURN675_364).
* D-Glucose 1-phosphate <=> alpha-D-Glucose 6-phosphate (R00959, EC 5.4.2.2). Catalysed by phosphoglucomutase: pgm (BTURN675_318).
* alpha-D-Glucose 6-phosphate <=> beta-D-Glucose 6-phosphate (R02739, EC 5.3.1.9). Catalysed by glucose-6-phosphate isomerase: pgi (BTURN675_632).
* beta-D-Glucose 6-phosphate <=> D-Glucono-1,5-lactone 6-phosphate. beta-D-Glucose 6-phosphate + NADP+ <=> D-Glucono-1,5-lactone 6-phosphate + NADPH + H+ (R02736, EC 1.1.1.363, 1.1.1.49). Catalysed by glucose-6-phosphate 1-dehydrogenase: zwf (BTURN675_443).
* D-Glucono-1,5-lactone 6-phosphate <=> 6-Phospho-D-gluconate. D-Glucono-1,5-lactone 6-phosphate + H2O <=> 6-Phospho-D-gluconate (R02035, EC 3.1.1.31). Catalysed by 6-phosphogluconolactonase: pgl (BTURN675_335).
* 6-Phospho-D-gluconate <=> D-Ribulose 5-phosphate. 6-Phospho-D-gluconate + NADP+ <=> D-Ribulose 5-phosphate + CO2 + NADPH + H+ (R01528, EC 1.1.1.44). Catalysed by 6-phosphogluconate dehydrogenase: gnd (BTURN675_464).
* 6-Phospho-D-gluconate <=> D-Ribulose 5-phosphate. 6-Phospho-D-gluconate + NAD+ <=> D-Ribulose 5-phosphate + CO2 + NADH + H+ (R10221, EC 1.1.1.343). Catalysed by 6-phosphogluconate dehydrogenase: gnd.
* beta-D-Glucose 6-phosphate <=> D-Glucono-1,5-lactone 6-phosphate. beta-D-Glucose 6-phosphate + NAD+ <=> D-Glucono-1,5-lactone 6-phosphate + NADH + H+ (R10907, EC 1.1.1.363). Catalysed by glucose-6-phosphate 1-dehydrogenase: zwf.
* alpha-D-Glucose 6-phosphate <=> beta-D-Fructose 6-phosphate (R02740, EC 5.3.1.9). Catalysed by glucose-6-phosphate isomerase: pgi.
* alpha-D-Glucose 6-phosphate <=> D-Fructose 6-phosphate (R13199, EC 5.3.1.9). Catalysed by glucose-6-phosphate isomerase: pgi.
* D-Glucose 1-phosphate <=> D-Glucose 6-phosphate (R08639, EC 5.4.2.2). Catalysed by phosphoglucomutase: pgm.
* D-Glucose 6-phosphate <=> D-Fructose 6-phosphate (R00771, EC 5.3.1.9). Catalysed by glucose-6-phosphate isomerase: pgi.
* 1D-myo-Inositol 3-phosphate <=> myo-Inositol. 1D-myo-Inositol 3-phosphate + H2O <=> myo-Inositol + Orthophosphate (R01187, EC 3.1.3.25). Catalysed by myo-inositol-1(or 4)-monophosphatase: suhB (BTURN675_533).
* L-Homoserine <=> O-Succinyl-L-homoserine. Succinyl-CoA + L-Homoserine <=> CoA + O-Succinyl-L-homoserine (R01777, EC 2.3.1.46). Catalysed by homoserine O-succinyltransferase/O-acetyltransferase: metA (BTURN675_633).
* O-Succinyl-L-homoserine <=> Succinate + L-Cystathionine. O-Succinyl-L-homoserine + L-Cysteine <=> L-Cystathionine + Succinate (R03260, EC 2.5.1.48). Catalysed by cystathionine gamma-synthase: metB (BTURN675_598).
* Succinate <=> Succinyl-CoA. ATP + Succinate + CoA <=> ADP + Orthophosphate + Succinyl-CoA (R00405, EC 6.2.1.5). Catalysed by succinyl-CoA synthetase alpha subunit: sucD (BTURN675_327); succinyl-CoA synthetase beta subunit: sucC (BTURN675_326).
* Succinate <=> Fumarate. Quinone + Succinate <=> Hydroquinone + Fumarate (R02164, EC 1.3.5.1). Catalysed by succinate dehydrogenase flavoprotein subunit: sdhA (BTURN675_322); succinate dehydrogenase iron-sulfur subunit: sdhB (BTURN675_323); succinate dehydrogenase cytochrome b subunit: sdhC (BTURN675_320); succinate dehydrogenase membrane anchor subunit: sdhD (BTURN675_321).
* L-Threonine <=> 2-Oxobutanoate. L-Threonine <=> 2-Oxobutanoate + Ammonia (R00996, EC 4.3.1.19). Catalysed by threonine dehydratase: ilvA.
* Aminofructose 6-phosphate <=> Iminoerythrose 4-phosphate. Aminofructose 6-phosphate + D-Ribose 5-phosphate <=> Iminoerythrose 4-phosphate + Sedoheptulose 7-phosphate (R06590, EC 2.2.1.1). Catalysed by transketolase: tktA.
* AMP <=> ADP. ATP + AMP <=> 2 ADP (R00127, EC 2.7.4.3). Catalysed by adenylate kinase: adk (BTURN675_293).
* IMP <=> 1-(5'-Phosphoribosyl)-5-formamido-4-imidazolecarboxamide. IMP + H2O <=> 1-(5'-Phosphoribosyl)-5-formamido-4-imidazolecarboxamide (R01127, EC 3.5.4.10). Catalysed by phosphoribosylaminoimidazolecarboxamide formyltransferase / IMP cyclohydrolase: purH (BTURN675_553).
* IMP <=> Xanthosine 5'-phosphate. IMP + NAD+ + H2O <=> Xanthosine 5'-phosphate + NADH + H+ (R01130, EC 1.1.1.205). Catalysed by IMP dehydrogenase: guaB (BTURN675_524).
* Sulfate <=> Adenylyl sulfate. ATP + Sulfate <=> Diphosphate + Adenylyl sulfate (R00529, EC 2.7.7.4). Catalysed by sulfate adenylyltransferase subunit 1: cysN (BTURN675_158); sulfate adenylyltransferase subunit 2: cysD (BTURN675_157).
* L-Leucine <=> 4-Methyl-2-oxopentanoate. L-Leucine + 2-Oxoglutarate <=> 4-Methyl-2-oxopentanoate + L-Glutamate (R01090, EC 2.6.1.42). Catalysed by branched-chain amino acid aminotransferase: ilvE.
* Apo-[acyl-carrier protein] <=> Acyl-carrier protein. CoA + Apo-[acyl-carrier protein] <=> Adenosine 3',5'-bisphosphate + Acyl-carrier protein (R01625, EC 2.7.8.7). Catalysed by holo-[acyl-carrier protein] synthase: acpS (BTURN675_536).
* 1-(5'-Phosphoribosyl)-5-amino-4-(N-succinocarboxamide)-imidazole <=> 1-(5'-Phosphoribosyl)-5-amino-4-imidazolecarboxamide. 1-(5'-Phosphoribosyl)-5-amino-4-(N-succinocarboxamide)-imidazole <=> Fumarate + 1-(5'-Phosphoribosyl)-5-amino-4-imidazolecarboxamide (R04559, EC 4.3.2.2). Catalysed by adenylosuccinate lyase: purB (BTURN675_385).
* 1-(5'-Phosphoribosyl)-5-amino-4-imidazolecarboxamide <=> 1-(5'-Phosphoribosyl)-5-formamido-4-imidazolecarboxamide. 10-Formyltetrahydrofolate + 1-(5'-Phosphoribosyl)-5-amino-4-imidazolecarboxamide <=> Tetrahydrofolate + 1-(5'-Phosphoribosyl)-5-formamido-4-imidazolecarboxamide (R04560, EC 2.1.2.3). Catalysed by phosphoribosylaminoimidazolecarboxamide formyltransferase / IMP cyclohydrolase: purH.
* 2-Octaprenyl-6-methoxy-1,4-benzoquinone <=> 2-Octaprenyl-3-methyl-6-methoxy-1,4-benzoquinone. 2-Octaprenyl-6-methoxy-1,4-benzoquinone + S-Adenosyl-L-methionine <=> 2-Octaprenyl-3-methyl-6-methoxy-1,4-benzoquinone + S-Adenosyl-L-homocysteine (R04990). Catalysed by demethylmenaquinone methyltransferase / 2-methoxy-6-polyprenyl-1,4-benzoquinol methylase: ubiE.
* 2-Octaprenyl-3-methyl-5-hydroxy-6-methoxy-1,4-benzoquinone <=> Ubiquinone-8. 2-Octaprenyl-3-methyl-5-hydroxy-6-methoxy-1,4-benzoquinone + S-Adenosyl-L-methionine <=> Ubiquinone-8 + S-Adenosyl-L-homocysteine (R05614, EC 2.1.1.64). Catalysed by 2-polyprenyl-6-hydroxyphenyl methylase / 3-demethylubiquinone-9 3-methyltransferase: ubiG.
* UDP-glucose <=> D-Glucose 1-phosphate. UTP + D-Glucose 1-phosphate <=> Diphosphate + UDP-glucose (R00289, EC 2.7.7.9). Catalysed by UTP--glucose-1-phosphate uridylyltransferase: galU (BTURN675_427).
* Enzyme N6-(dihydrolipoyl)lysine + NAD+ <=> Enzyme N6-(lipoyl)lysine + NADH + H+ (R07618, EC 1.8.1.4). Catalysed by dihydrolipoyl dehydrogenase: lpdA.

## Other genes on the map
* plsX (BTURN675_396): Phosphate acyltransferase [K03621; EC 2.3.1.274]

## Modules complete in this genome
* Valine/isoleucine biosynthesis, pyruvate => valine / 2-oxobutanoate => isoleucine (M00019)
* Cysteine biosynthesis, serine => cysteine (M00021)
* Shikimate pathway, phosphoenolpyruvate + erythrose-4P => chorismate (M00022)
* Tryptophan biosynthesis, chorismate => tryptophan (M00023)
* Histidine biosynthesis, PRPP => histidine (M00026)
* Threonine biosynthesis, aspartate => homoserine => threonine (M00018)
* Leucine biosynthesis, 2-oxoisovalerate => 2-oxoisocaproate (M00432)
